Fatty Acid Degradation in Legionella pneumophila
Subsystem of 446.995 (emmamglass/PATHGENN), a genome-scale metabolic model of Legionella pneumophila. It holds 11 reactions and 21 genes.
The model file names no subsystems; reactions are grouped by the subsystem or pathway that their identifiers have in BiGG, VMH, KEGG or MetaCyc, so a group may be only a fragment of its pathway.
The model names genes by KEGG entries, such as lpn:lpg1597. These are probably homologs, not this organism's own genes.

1. Acetyl-Coa C-Acyltransferase, Putative / 3-Ketoacyl-Coa Thiolase, Putative (rxn31210_c), EC 2.3.1.9
   2 Acetyl-CoA <=> CoA + Acetoacetyl-CoA  (cytosol)
   Genes: lpn:lpg1597 or lpo:LPO_1886

2. Long-Chain-3-Hydroxyacyl-Coa Dehydrogenase (rxn27455_c), EC 1.1.1.211, 1.1.1.35
   (S)-3-Hydroxybutyryl-CoA + NAD <=> Acetoacetyl-CoA + NADH + H+  (cytosol)
   Genes: lpf:lpl1305 or lpf:lpl1429

3. Butanoyl-CoA:oxygen 2-oxidoreductase (rxn31412_c), EC 1.3.3.6, 1.3.8.1, 1.3.99.-
   FAD + Butyryl-CoA <=> FADH2 + Crotonyl-CoA  (cytosol)
   Genes: lpo:LPO_0350 or mhd:Marky_0040 or fnu:FN1424 or lpf:lpl0900 or lpn:lpg1726 or lpc:LPC_2492

4. Probable Enoyl-Coa Hydratase/Isomerase (rxn34630_c), EC 4.2.1.-, 4.2.1.17, 4.2.1.55
   Crotonyl-CoA + H2O <=> (S)-3-Hydroxybutyryl-CoA  (cytosol)
   Genes: dex:HWD60_13890 or lpf:lpl1429 or lpm:LP6_0860 or lpo:LPO_0949

5. (S)-3-Hydroxybutanoyl-CoA 3-epimerase (rxn02345_c), EC 5.1.2.3
   (S)-3-Hydroxybutyryl-CoA <=> (R)-3-Hydroxybutanoyl-CoA  (cytosol)
   Genes: lpf:lpl1429

6. Glutaryl-CoA:(acceptor) 2,3-oxidoreductase (decarboxylating) (rxn01802_c), EC 1.3.99.7
   FAD + H+ + Glutaryl-CoA <=> CO2 + Crotonyl-CoA + FADH2  (cytosol)
   Genes: lpn:lpg2580

7. Lauroyl-CoA:(acceptor) 2,3-oxidoreductase (rxn31441_c), EC 1.3.3.6, 1.3.99.-, 1.3.99.13
   FADH2 + (2E)-Dodecenoyl-CoA => Lauroyl-CoA + FAD  (cytosol)
   Genes: lpo:LPO_0350 or mhd:Marky_0040 or lpn:lpg1726 or lpc:LPC_2492

8. Octanoyl-CoA:oxygen 2-oxidoreductase (rxn31439_c), EC 1.3.3.6, 1.3.99.-, 1.3.99.13
   FADH2 + (2E)-Octenoyl-CoA => Octanoyl-CoA + FAD  (cytosol)
   Genes: lpo:LPO_0350 or mhd:Marky_0040 or lpn:lpg1726 or lpc:LPC_2492

9. Decanoyl-CoA:(acceptor) 2,3-oxidoreductase (rxn31451_c), EC 1.3.3.6, 1.3.99.-, 1.3.99.13
   FADH2 + (2E)-Decenoyl-CoA => Decanoyl-CoA + FAD  (cytosol)
   Genes: lpo:LPO_0350 or mhd:Marky_0040 or lpn:lpg1726 or lpc:LPC_2492

10. primary_alcohol:NAD+ oxidoreductase (rxn05871_c), EC 1.1.1.1, 1.1.1.71
   1-Alcohol + NAD <=> RCHO + NADH + H+  (cytosol)
   Genes: lpn:lpg2492 or reh:H16_B1699 or hya:HY04AAS1_1631 or ret:RHE_CH02884 or rpc:RPC_2107

11. Aldehyde:NAD+ oxidoreductase (rxn15053_c), EC 1.2.1.3, 1.2.1.5
   H2O + NAD + RCHO <=> Fatty acid + NADH + 2 H+  (cytosol)
   Genes: bxe:Bxe_A0172 or lpo:LPO_1336

Genes: lpf:lpl1305, lpf:lpl1429, dex:HWD60_13890, lpm:LP6_0860, lpo:LPO_0949, lpn:lpg1597, lpo:LPO_1886, lpo:LPO_0350, mhd:Marky_0040, fnu:FN1424, lpf:lpl0900, lpn:lpg1726, lpc:LPC_2492, lpn:lpg2492, reh:H16_B1699, hya:HY04AAS1_1631, ret:RHE_CH02884, rpc:RPC_2107, bxe:Bxe_A0172, lpo:LPO_1336, lpn:lpg2580